Staphylococcus_epidermidis (RamanLab/Metabolic-Modelling-of-the-ISS-Microbiome): Glycolysis / Gluconeogenesis
Organism: Staphylococcus epidermidis
20 reactions and 29 genes.
The model file names no subsystems; reactions are grouped by the subsystem or pathway that their identifiers have in BiGG, VMH, KEGG or MetaCyc, so a group may be only a fragment of its pathway.

- ATP + Oxaloacetate => ADP + CO2 + Phosphoenolpyruvate in the cytosol. ATP:oxaloacetate carboxy-lyase (transphosphorylating;phosphoenolpyruvate-forming) (EC 4.1.1.49), encoded by SE1459.
- ATP + Pyruvate <=> ADP + Phosphoenolpyruvate + H+ in the cytosol. ATP:pyruvate 2-O-phosphotransferase (EC 2.7.1.40), encoded by SE1373.
- 2-Phospho-D-glycerate <=> H2O + Phosphoenolpyruvate in the cytosol. 2-phospho-D-glycerate hydro-lyase (phosphoenolpyruvate-forming) (EC 4.2.1.11), encoded by SE0561.
- NAD + Phosphate + Glyceraldehyde3-phosphate <=> NADH + H+ + 1,3-Bisphospho-D-glycerate in the cytosol. D-Glyceraldehyde-3-phosphate:NAD+ oxidoreductase(phosphorylating) (EC 1.2.1.59, 1.2.1.12), encoded by SE0557.
- ATP + 3-Phosphoglycerate <=> ADP + 1,3-Bisphospho-D-glycerate in the cytosol. ATP:3-phospho-D-glycerate 1-phosphotransferase (EC 2.7.2.3), encoded by SE0558.
- NAD + L-Lactate <=> NADH + Pyruvate + H+ in the cytosol. (S)-Lactate:NAD+ oxidoreductase (EC 1.1.1.27), encoded by SE2145.
- Pyruvate + TPP + H+ => CO2 + 2-Hydroxyethyl-ThPP in the cytosol. pyruvate:thiamin diphosphate acetaldehydetransferase (decarboxylating) (EC 2.2.1.6, 1.2.4.1, 4.1.1.1), encoded by SE2210 or (SE1656 and SE1655) or SE2144 or (SE0792 and SE0791).
- Lipoamide + 2-Hydroxyethyl-ThPP <=> TPP + S-Acetyldihydrolipoamide in the cytosol. 2-(alpha-Hydroxyethyl)thiamine diphosphate:lipoamide (EC 1.2.4.1), encoded by SE0792 and SE0791.
- TPP + Acetaldehyde <=> 2-Hydroxyethyl-ThPP in the cytosol. rxn00544 (EC 4.1.1.1), encoded by SE2210.
- Acetyl-CoA + Dihydrolipoamide <=> CoA + S-Acetyldihydrolipoamide in the cytosol. acetyl-CoA:enzyme N6-(dihydrolipoyl)lysine S-acetyltransferase (EC 2.3.1.12), encoded by SE0793 or SE0256.
- Glyceraldehyde3-phosphate <=> Glycerone-phosphate in the cytosol. D-glyceraldehyde-3-phosphate aldose-ketose-isomerase (EC 5.3.1.1), encoded by SE0559.
- 2-Phospho-D-glycerate <=> 3-Phosphoglycerate in the cytosol. 2-Phospho-D-glycerate 2,3-phosphomutase (EC 5.4.2.12, 5.4.2.11, 5.4.2.1), encoded by SE1995 or SE0560.
- NAD + Ethanol <=> NADH + H+ + Acetaldehyde in the cytosol. Ethanol:NAD+ oxidoreductase (EC 1.1.1.1, 1.1.1.71), encoded by SE0375 and SE0506.
- H2O + NAD + Acetaldehyde => NADH + Acetate + 2 H+ in the cytosol. Acetaldehyde:NAD+ oxidoreductase (EC 1.2.1.5, 1.2.1.3), encoded by SE1720 and SE1603.
- D-glucose-6-phosphate <=> beta-D-Glucose 6-phosphate in the cytosol. alpha-D-Glucose 6-phosphate ketol-isomerase (EC 5.1.3.15, 5.3.1.9), encoded by SE0658.
- beta-D-Glucose 6-phosphate <=> D-fructose-6-phosphate in the cytosol. beta-D-Glucose 6-phosphate ketol-isomerase (EC 5.3.1.9), encoded by SE0658.
- D-glucose-6-phosphate <=> D-fructose-6-phosphate in the cytosol. D-glucose-6-phosphate aldose-ketose-isomerase (EC 5.3.1.9), encoded by SE0658.
- ATP + beta-D-Glucose <=> ADP + H+ + beta-D-Glucose 6-phosphate in the cytosol. ATP:beta-D-glucose 6-phosphotransferase (EC 2.7.1.1, 2.7.1.2), encoded by SE1233.
- NAD + Dihydrolipoamide <=> NADH + H+ + Lipoamide in the cytosol. Dihydrolipoamide:NAD+ oxidoreductase (EC 1.8.1.4), encoded by SE1199 or SE0077 or SE0794 or SE0253 or SE0365.
- D-Glucose <=> beta-D-Glucose in the cytosol. D-glucose 1-epimerase (EC 5.1.3.3), encoded by SE1913.